Metabolic pathways - Helicobacter gastrocanis (part 4 of 4)
KEGG pathway hgs01100
Organism: Helicobacter gastrocanis (Prokaryotes > Bacteria > Campylobacterota > Helicobacter)
The steps and any description are KEGG's general ones. This genome's genes are matched to them by orthology.
Only part of this genome's gene assignments is listed here.

Further reactions
  L-erythro-4-Hydroxyglutamate <=> L-1-Pyrroline-3-hydroxy-5-carboxylate. L-1-Pyrroline-3-hydroxy-5-carboxylate + NAD+ + 2 H2O <=> L-erythro-4-Hydroxyglutamate + NADH + H+ (R04444, EC 1.2.1.88). Catalysed by RHH-type transcriptional regulator, proline utilization regulon repressor / proline dehydrogenase / delta 1-pyrroline-5-carboxylate dehydrogenase: putA.
  L-erythro-4-Hydroxyglutamate <=> L-1-Pyrroline-3-hydroxy-5-carboxylate. L-1-Pyrroline-3-hydroxy-5-carboxylate + NADP+ + 2 H2O <=> L-erythro-4-Hydroxyglutamate + NADPH + H+ (R04445, EC 1.2.1.88). Catalysed by RHH-type transcriptional regulator, proline utilization regulon repressor / proline dehydrogenase / delta 1-pyrroline-5-carboxylate dehydrogenase: putA.
  L-erythro-4-Hydroxyglutamate <=> L-4-Hydroxyglutamate semialdehyde. L-erythro-4-Hydroxyglutamate + NADH + H+ <=> L-4-Hydroxyglutamate semialdehyde + NAD+ + H2O (R05051, EC 1.2.1.88). Catalysed by RHH-type transcriptional regulator, proline utilization regulon repressor / proline dehydrogenase / delta 1-pyrroline-5-carboxylate dehydrogenase: putA.
  Glyoxylate <=> Glycolate. Glycolate + Acceptor <=> Glyoxylate + Reduced acceptor (R00476, EC 1.1.99.14). Catalysed by glycolate dehydrogenase FAD-linked subunit: glcD.
  Acetaldehyde <=> Acetate. Acetaldehyde + NADP+ + H2O <=> Acetate + NADPH + H+ (R00711, EC 1.2.1.-). Catalysed by aldehyde dehydrogenase: aldA (NHP190003_15470).
  Pyruvate <=> (R)-Lactate. (R)-Lactate + Acceptor <=> Pyruvate + Reduced acceptor (R00297, EC 1.1.99.6). Catalysed by D-lactate dehydrogenase: dld (NHP190003_05460).
  Pyruvate <=> L-Cysteine. L-Cysteine + H2O <=> Hydrogen sulfide + Pyruvate + Ammonia (R00782, EC 4.4.1.13). Catalysed by cysteine-S-conjugate beta-lyase: metB.
  L-Cystine <=> Thiocysteine. L-Cystine + H2O <=> Pyruvate + Ammonia + Thiocysteine (R02408, EC 4.4.1.13). Catalysed by cysteine-S-conjugate beta-lyase: metB.
  L-Cysteate <=> 3-Sulfopyruvate. L-Cysteate + 2-Oxoglutarate <=> 3-Sulfopyruvate + L-Glutamate (R02433, EC 2.6.1.1). Catalysed by aspartate aminotransferase: aspB.
  D-Alanine <=> D-Alanyl-D-alanine. ATP + 2 D-Alanine <=> ADP + Orthophosphate + D-Alanyl-D-alanine (R01150, EC 6.3.2.4). Catalysed by D-alanine-D-alanine ligase: ddl (NHP190003_02400).
  3-Sulfinylpyruvate <=> 3-Sulfino-L-alanine. 3-Sulfino-L-alanine + 2-Oxoglutarate <=> 3-Sulfinylpyruvate + L-Glutamate (R02619, EC 2.6.1.1). Catalysed by aspartate aminotransferase: aspB.
  L-Cysteine + [Enzyme]-cysteine <=> [Enzyme]-S-sulfanylcysteine. [Enzyme]-cysteine + L-Cysteine <=> [Enzyme]-S-sulfanylcysteine + L-Alanine (R07460, EC 2.8.1.7). Catalysed by cysteine desulfurase: iscS (NHP190003_15730).
  3-Sulfino-L-alanine <=> Hypotaurine. 3-Sulfino-L-alanine <=> Hypotaurine + CO2 (R02466, EC 4.1.1.15). Catalysed by glutamate decarboxylase: gadB.
  Taurine <=> L-Cysteate. L-Cysteate <=> Taurine + CO2 (R01682, EC 4.1.1.15). Catalysed by glutamate decarboxylase: gadB.
  Mercaptopyruvate <=> L-Cysteine. L-Cysteine + 2-Oxoglutarate <=> Mercaptopyruvate + Glutamate (R00896, EC 2.6.1.1). Catalysed by aspartate aminotransferase: aspB.
  D-Phenylalanine <=> Phenylpyruvate. D-Phenylalanine + H2O + Quinone <=> Phenylpyruvate + Ammonia + Hydroquinone (R01374, EC 1.4.5.1). Catalysed by D-amino-acid dehydrogenase: dadA (NHP190003_00140).
  2-Phenylacetamide <=> Phenylacetic acid. 2-Phenylacetamide + H2O <=> Phenylacetic acid + Ammonia (R02540, EC 3.5.1.4). Catalysed by amidase: amiE (NHP190003_02180).
  GTP <=> Guanosine 3'-diphosphate 5'-triphosphate. ATP + GTP <=> AMP + Guanosine 3'-diphosphate 5'-triphosphate (R00429, EC 2.7.6.5). Catalysed by GTP diphosphokinase / guanosine-3',5'-bis(diphosphate) 3'-diphosphatase: spoT (NHP190003_04730).
  Guanosine 3'-diphosphate 5'-triphosphate <=> Guanosine 3',5'-bis(diphosphate). Guanosine 3'-diphosphate 5'-triphosphate + H2O <=> Guanosine 3',5'-bis(diphosphate) + Orthophosphate (R03409, EC 3.6.1.11, 3.6.1.40). Catalysed by exopolyphosphatase / guanosine-5'-triphosphate,3'-diphosphate pyrophosphatase: gppA (NHP190003_06960).
  Guanosine 3',5'-bis(diphosphate) <=> GDP. Guanosine 3',5'-bis(diphosphate) + H2O <=> GDP + Diphosphate (R00336, EC 3.1.7.2). Catalysed by GTP diphosphokinase / guanosine-3',5'-bis(diphosphate) 3'-diphosphatase: spoT.
  Guanine <=> GMP. GMP + Diphosphate <=> Guanine + 5-Phospho-alpha-D-ribose 1-diphosphate (R01229, EC 2.4.2.22). Catalysed by xanthine phosphoribosyltransferase: gpt (NHP190003_12540).
  Xanthine <=> Xanthosine 5'-phosphate. Xanthosine 5'-phosphate + Diphosphate <=> Xanthine + 5-Phospho-alpha-D-ribose 1-diphosphate (R02142, EC 2.4.2.22). Catalysed by xanthine phosphoribosyltransferase: gpt.
  Xanthosine 5'-phosphate <=> Xanthosine. Xanthosine 5'-phosphate + H2O <=> Xanthosine + Orthophosphate (R02719, EC 3.1.3.5). Catalysed by 5'/3'-nucleotidase: surE.
  Deoxyguanosine <=> dGMP. dGMP + H2O <=> Deoxyguanosine + Orthophosphate (R01968, EC 3.1.3.5). Catalysed by 5'/3'-nucleotidase: surE.
  Tetrahydrofolate <=> 10-Formyltetrahydrofolate. L-Methionyl-tRNA + 10-Formyltetrahydrofolate <=> Tetrahydrofolate + N-Formylmethionyl-tRNA (R03940, EC 2.1.2.9). Catalysed by methionyl-tRNA formyltransferase: fmt (NHP190003_08990).
  Tetrahydrofolate <=> 5,10-Methenyltetrahydrofolate. 5'-Phosphoribosylglycinamide + 5,10-Methenyltetrahydrofolate + H2O <=> 5'-Phosphoribosyl-N-formylglycinamide + Tetrahydrofolate (R04326, EC 2.1.2.2). Catalysed by phosphoribosylglycinamide formyltransferase 1: purN.
  AMP <=> Adenine. AMP + Diphosphate <=> Adenine + 5-Phospho-alpha-D-ribose 1-diphosphate (R00190, EC 2.4.2.7). Catalysed by adenine phosphoribosyltransferase: apt (NHP190003_02330).
  dADP <=> dAMP. ATP + dAMP <=> ADP + dADP (R01547, EC 2.7.4.3). Catalysed by adenylate kinase: adk.
  dAMP <=> Deoxyadenosine. dAMP + H2O <=> Deoxyadenosine + Orthophosphate (R02088, EC 3.1.3.5). Catalysed by 5'/3'-nucleotidase: surE.
  1-(5'-Phosphoribosyl)-5-amino-4-imidazolecarboxamide <=> 5-Amino-4-imidazolecarboxyamide. 1-(5'-Phosphoribosyl)-5-amino-4-imidazolecarboxamide + Diphosphate <=> 5-Amino-4-imidazolecarboxyamide + 5-Phospho-alpha-D-ribose 1-diphosphate (R04378, EC 2.4.2.7). Catalysed by adenine phosphoribosyltransferase: apt.
  Dimethylallyl diphosphate <=> tRNA containing 6-isopentenyladenosine. Dimethylallyl diphosphate + tRNA adenine <=> Diphosphate + tRNA containing 6-isopentenyladenosine (R01122, EC 2.5.1.75). Catalysed by tRNA dimethylallyltransferase: miaA (NHP190003_10830).
  2-Oxobutanoate <=> Propanoyl-CoA. 2 Oxidized ferredoxin + 2-Oxobutanoate + CoA <=> 2 Reduced ferredoxin + Propanoyl-CoA + CO2 + 2 H+ (R01199, EC 1.2.7.1). Catalysed by pyruvate ferredoxin oxidoreductase delta subunit: porD.
  D-Fructose 1-phosphate <=> Glycerone phosphate. D-Fructose 1-phosphate <=> Glycerone phosphate + D-Glyceraldehyde (R02568, EC 4.1.2.13). Catalysed by fructose-bisphosphate aldolase, class II: fba.
  beta-D-Glucose <=> beta-D-Glucose 6-phosphate. ATP + beta-D-Glucose <=> ADP + beta-D-Glucose 6-phosphate (R01600, EC 2.7.1.2). Catalysed by glucokinase: glk.
  CMP <=> Cytidine. CMP + H2O <=> Cytidine + Orthophosphate (R00511, EC 3.1.3.5). Catalysed by 5'/3'-nucleotidase: surE.
  dCTP <=> dUTP. dCTP + H2O <=> dUTP + Ammonia (R02325, EC 3.5.4.13). Catalysed by dCTP deaminase: dcd (NHP190003_04330).
  dUDP <=> dUMP. ATP + dUMP <=> ADP + dUDP (R02098, EC 2.7.4.9). Catalysed by dTMP kinase: tmk.
  L-Serine <=> Dehydroalanine. L-Serine <=> Dehydroalanine + H2O (R00590, EC 4.3.1.17). Catalysed by L-serine dehydratase: sdaA.
  L-Serine <=> 5,10-Methylenetetrahydromethanopterin. L-Serine + 5,6,7,8-Tetrahydromethanopterin <=> 5,10-Methylenetetrahydromethanopterin + Glycine + H2O (R09099, EC 2.1.2.1). Catalysed by glycine hydroxymethyltransferase: glyA.
  Uroporphyrinogen I <=> Coproporphyrinogen I. Uroporphyrinogen I <=> Coproporphyrinogen I + 4 CO2 (R04972, EC 4.1.1.37). Catalysed by uroporphyrinogen decarboxylase: hemE.
  Hydroxyproline <=> L-1-Pyrroline-3-hydroxy-5-carboxylate. Hydroxyproline + NAD+ <=> L-1-Pyrroline-3-hydroxy-5-carboxylate + NADH + H+ (R03291, EC 1.5.1.2). Catalysed by pyrroline-5-carboxylate reductase: proC.
  Hydroxyproline <=> L-1-Pyrroline-3-hydroxy-5-carboxylate. Hydroxyproline + NADP+ <=> L-1-Pyrroline-3-hydroxy-5-carboxylate + NADPH + H+ (R03293, EC 1.5.1.2). Catalysed by pyrroline-5-carboxylate reductase: proC.
  alpha-D-Ribose 1-phosphate <=> D-Ribose 5-phosphate (R01057, EC 5.4.2.2). Catalysed by phosphomannomutase / phosphoglucomutase: algC.
  UMP <=> Uridine. UMP + H2O <=> Uridine + Orthophosphate (R00963, EC 3.1.3.5). Catalysed by 5'/3'-nucleotidase: surE.
  Thiamin diphosphate <=> Thiamin triphosphate. Thiamin diphosphate + ADP <=> Thiamin triphosphate + AMP (R11319, EC 2.7.4.3). Catalysed by adenylate kinase: adk.
  2-Polyprenyl-6-methoxy-1,4-benzoquinone <=> 2-Polyprenyl-3-methyl-6-methoxy-1,4-benzoquinone. 2-Polyprenyl-6-methoxy-1,4-benzoquinone + S-Adenosyl-L-methionine <=> 2-Polyprenyl-3-methyl-6-methoxy-1,4-benzoquinone + S-Adenosyl-L-homocysteine (R08774). Catalysed by demethylmenaquinone methyltransferase / 2-methoxy-6-polyprenyl-1,4-benzoquinol methylase: ubiE.
  meso-2,6-Diaminoheptanedioate <=> UDP-N-acetylmuramoyl-L-alanyl-gamma-D-glutamyl-meso-2,6-diaminopimelate. ATP + UDP-N-acetylmuramoyl-L-alanyl-D-glutamate + meso-2,6-Diaminoheptanedioate <=> ADP + Orthophosphate + UDP-N-acetylmuramoyl-L-alanyl-gamma-D-glutamyl-meso-2,6-diaminopimelate (R02788, EC 6.3.2.13). Catalysed by UDP-N-acetylmuramoyl-L-alanyl-D-glutamate--2,6-diaminopimelate ligase: murE (NHP190003_05250).
  UDP-N-acetylmuramoyl-L-alanyl-gamma-D-glutamyl-meso-2,6-diaminopimelate <=> UDP-N-acetylmuramoyl-L-alanyl-D-glutamyl-6-carboxy-L-lysyl-D-alanyl-D-alanine. ATP + UDP-N-acetylmuramoyl-L-alanyl-gamma-D-glutamyl-meso-2,6-diaminopimelate + D-Alanyl-D-alanine <=> ADP + Orthophosphate + UDP-N-acetylmuramoyl-L-alanyl-D-glutamyl-6-carboxy-L-lysyl-D-alanyl-D-alanine (R04617, EC 6.3.2.10). Catalysed by UDP-N-acetylmuramoyl-tripeptide--D-alanyl-D-alanine ligase: murF (NHP190003_02420).
  UDP-N-acetylmuramoyl-L-alanyl-D-glutamyl-6-carboxy-L-lysyl-D-alanyl-D-alanine <=> Undecaprenyl-diphospho-N-acetylmuramoyl-L-alanyl-D-glutamyl-meso-2,6-diaminopimeloyl-D-alanyl-D-alanine. UDP-N-acetylmuramoyl-L-alanyl-D-glutamyl-6-carboxy-L-lysyl-D-alanyl-D-alanine + di-trans,poly-cis-Undecaprenyl phosphate <=> UMP + Undecaprenyl-diphospho-N-acetylmuramoyl-L-alanyl-D-glutamyl-meso-2,6-diaminopimeloyl-D-alanyl-D-alanine (R05630, EC 2.7.8.13). Catalysed by phospho-N-acetylmuramoyl-pentapeptide-transferase: mraY (NHP190003_10620).
  Undecaprenyl-diphospho-N-acetylmuramoyl-L-alanyl-D-glutamyl-meso-2,6-diaminopimeloyl-D-alanyl-D-alanine <=> Undecaprenyl-diphospho-N-acetylmuramoyl-(N-acetylglucosamine)-L-alanyl-D-glutamyl-meso-2,6-diaminopimeloyl-D-alanyl-D-alanine. Undecaprenyl-diphospho-N-acetylmuramoyl-L-alanyl-D-glutamyl-meso-2,6-diaminopimeloyl-D-alanyl-D-alanine + UDP-N-acetyl-alpha-D-glucosamine <=> Undecaprenyl-diphospho-N-acetylmuramoyl-(N-acetylglucosamine)-L-alanyl-D-glutamyl-meso-2,6-diaminopimeloyl-D-alanyl-D-alanine + UDP (R05032, EC 2.4.1.227). Catalysed by UDP-N-acetylglucosamine--N-acetylmuramyl-(pentapeptide) pyrophosphoryl-undecaprenol N-acetylglucosamine transferase: murG (NHP190003_12190).
  (Indol-3-yl)acetamide <=> Indole-3-acetate. (Indol-3-yl)acetamide + H2O <=> Indole-3-acetate + Ammonia (R03096, EC 3.5.1.4). Catalysed by amidase: amiE.
  3-Hydroxyanthranilate <=> Cinnavalininate. 2 3-Hydroxyanthranilate + 4 Oxygen <=> Cinnavalininate + 2 Superoxide + 2 Hydrogen peroxide + 2 H+ (R02670, EC 1.11.1.6). Catalysed by catalase: katA (NHP190003_11150).
  Nicotinate D-ribonucleotide <=> Nicotinate D-ribonucleoside. Nicotinate D-ribonucleotide + H2O <=> Nicotinate D-ribonucleoside + Orthophosphate (R03346, EC 3.1.3.5). Catalysed by 5'/3'-nucleotidase: surE.
  NAD+ <=> NADP+. ATP + NAD+ <=> ADP + NADP+ (R00104, EC 2.7.1.23). Catalysed by NAD+ kinase: ppnK (NHP190003_15350).
  dGDP <=> dGMP. ATP + dGMP <=> ADP + dGDP (R02090, EC 2.7.4.8). Catalysed by guanylate kinase: gmk.
  L-Alanine <=> Pyruvate. L-Alanine + NAD+ + H2O <=> Pyruvate + Ammonia + NADH + H+ (R00396, EC 1.4.1.1). Catalysed by alanine dehydrogenase: ald (NHP190003_04930).
  L-Alanine <=> D-Alanine (R00401, EC 5.1.1.1). Catalysed by alanine racemase: alr (NHP190003_00160).
  Formate <=> CO2. Formate + NAD+ <=> H+ + CO2 + NADH (R00519, EC 1.17.1.9). Catalysed by formate dehydrogenase major subunit: fdhA (NHP190003_14980); formate dehydrogenase iron-sulfur subunit: fdhB (NHP190003_14970); formate dehydrogenase subunit gamma: fdhC (NHP190003_14960).
  4-Guanidinobutanamide <=> 4-Guanidinobutanoate. 4-Guanidinobutanamide + H2O <=> 4-Guanidinobutanoate + Ammonia (R03180, EC 3.5.1.4). Catalysed by amidase: amiE.
  Indole <=> L-Tryptophan. L-Serine + Indole <=> L-Tryptophan + H2O (R00674, EC 4.2.1.20). Catalysed by tryptophan synthase alpha chain: trpA.
  O-Phospho-L-serine <=> L-Cysteine. O-Phospho-L-serine + Hydrogen sulfide <=> L-Cysteine + Orthophosphate (R07274, EC 2.5.1.47). Catalysed by cysteine synthase: cysK_1, cysK_2.
  Thymidine <=> dTMP. dTMP + H2O <=> Thymidine + Orthophosphate (R01569, EC 3.1.3.5). Catalysed by 5'/3'-nucleotidase: surE.
  7,8-Diaminononanoate <=> 8-Amino-7-(carboxyamino)nonanoate. 7,8-Diaminononanoate + CO2 <=> 8-Amino-7-(carboxyamino)nonanoate (R12933, EC 6.3.3.3). Catalysed by dethiobiotin synthetase: bioD.
  Biotin <=> Biotinyl-5'-AMP. ATP + Biotin <=> Diphosphate + Biotinyl-5'-AMP (R01074, EC 6.3.4.15). Catalysed by BirA family transcriptional regulator, biotin operon repressor / biotin---[acetyl-CoA-carboxylase] ligase: birA (NHP190003_09000).
  Biotinyl-5'-AMP <=> Holo-[carboxylase]. Biotinyl-5'-AMP + Apo-[carboxylase] <=> AMP + Holo-[carboxylase] (R05145, EC 6.3.4.15). Catalysed by BirA family transcriptional regulator, biotin operon repressor / biotin---[acetyl-CoA-carboxylase] ligase: birA.
  Urea <=> HCO3-. Urea + 2 H2O <=> HCO3- + 2 Ammonia (R13420, EC 3.5.1.5). Catalysed by urease subunit alpha: ureB (NHP190003_03710); urease subunit gamma/beta: ureA (NHP190003_03700).
  HCO3- <=> CO2. HCO3- + H+ <=> CO2 + H2O (R10092, EC 4.2.1.1). Catalysed by carbonic anhydrase: NHP190003_10820.
  Reduced FMN <=> Prenylated FMNH2. Dimethylallyl phosphate + Reduced FMN <=> Prenylated FMNH2 + Orthophosphate (R11225, EC 2.5.1.129). Catalysed by flavin prenyltransferase: paaD.
  Propanoate <=> Propanoyl phosphate. ATP + Propanoate <=> ADP + Propanoyl phosphate (R01353, EC 2.7.2.1). Catalysed by acetate kinase: NHP190003_05040.
  N-Methylhydantoin <=> N-Carbamoylsarcosine. ATP + N-Methylhydantoin + 2 H2O <=> ADP + Orthophosphate + N-Carbamoylsarcosine (R03187, EC 3.5.2.14). Catalysed by N-methylhydantoinase A: hyuA (NHP190003_03470).
  L-Glutamate 5-semialdehyde <=> L-Glutamate. L-Glutamate 5-semialdehyde + NAD+ + H2O <=> L-Glutamate + NADH + H+ (R00245, EC 1.2.1.88). Catalysed by RHH-type transcriptional regulator, proline utilization regulon repressor / proline dehydrogenase / delta 1-pyrroline-5-carboxylate dehydrogenase: putA.
  sn-Glycerol 3-phosphate <=> Glycerone phosphate. sn-Glycerol 3-phosphate + NAD+ <=> Glycerone phosphate + NADH + H+ (R00842, EC 1.1.1.94). Catalysed by glycerol-3-phosphate dehydrogenase (NAD(P)+): gpsA (NHP190003_10930).
  sn-Glycerol 3-phosphate <=> Glycerone phosphate. sn-Glycerol 3-phosphate + NADP+ <=> Glycerone phosphate + NADPH + H+ (R00844, EC 1.1.1.94). Catalysed by glycerol-3-phosphate dehydrogenase (NAD(P)+): gpsA.
  sn-Glycerol 3-phosphate <=> 1-Acyl-sn-glycerol 3-phosphate. Acyl phosphate + sn-Glycerol 3-phosphate <=> 1-Acyl-sn-glycerol 3-phosphate + Orthophosphate (R12241, EC 2.3.1.275). Catalysed by acyl phosphate:glycerol-3-phosphate acyltransferase: plsY (NHP190003_06990).
  1,2-Diacyl-sn-glycerol <=> Phosphatidate. ATP + 1,2-Diacyl-sn-glycerol <=> ADP + Phosphatidate (R02240, EC 2.7.1.107). Catalysed by diacylglycerol kinase (ATP): dgkA (NHP190003_14060).
  CDP-diacylglycerol <=> Phosphatidylglycerophosphate. CDP-diacylglycerol + sn-Glycerol 3-phosphate <=> CMP + Phosphatidylglycerophosphate (R01801, EC 2.7.8.5). Catalysed by CDP-diacylglycerol---glycerol-3-phosphate 3-phosphatidyltransferase: pgsA (NHP190003_00650).
  Phosphatidylglycerophosphate <=> Phosphatidylglycerol. Phosphatidylglycerophosphate + H2O <=> Phosphatidylglycerol + Orthophosphate (R02029, EC 3.1.3.27). Catalysed by phosphatidylglycerophosphatase A: pgpA (NHP190003_04450).
  D-Glucose 6-phosphate <=> D-Glucose. ATP + D-Glucose <=> ADP + D-Glucose 6-phosphate (R00299, EC 2.7.1.2). Catalysed by glucokinase: glk.
  D-Glucose 6-phosphate <=> D-Fructose 6-phosphate (R00771, EC 5.3.1.9). Catalysed by glucose-6-phosphate isomerase: pgi.
  Glutathione <=> Cys-Gly. Glutathione + H2O <=> Cys-Gly + L-Glutamate (R00494, EC 3.4.19.13). Catalysed by gamma-glutamyltranspeptidase / glutathione hydrolase: ggt (NHP190003_08360).
  Cys-Gly <=> Glycine + L-Cysteine. Cys-Gly + H2O <=> L-Cysteine + Glycine (R00899, EC 3.4.11.1). Catalysed by leucyl aminopeptidase: pepA (NHP190003_02350).
  Glutathione <=> (5-L-Glutamyl)-L-amino acid. Glutathione + L-Amino acid <=> Cys-Gly + (5-L-Glutamyl)-L-amino acid (R01262, EC 2.3.2.2). Catalysed by gamma-glutamyltranspeptidase / glutathione hydrolase: ggt.
  R-S-Glutathione <=> R-S-Cysteinylglycine. R-S-Glutathione + H2O <=> R-S-Cysteinylglycine + L-Glutamate (R03916, EC 2.3.2.2). Catalysed by gamma-glutamyltranspeptidase / glutathione hydrolase: ggt.
  R-S-Cysteinylglycine <=> S-Substituted L-cysteine. R-S-Cysteinylglycine + H2O <=> S-Substituted L-cysteine + Glycine (R04951, EC 3.4.11.1). Catalysed by leucyl aminopeptidase: pepA.
  L-Fuculose 1-phosphate <=> Glycerone phosphate. L-Fuculose 1-phosphate <=> Glycerone phosphate + (S)-Lactaldehyde (R02262, EC 4.1.2.17). Catalysed by L-fuculose-phosphate aldolase: fucA.
  Nitroalkane <=> Nitrite. Ethylnitronate + Oxygen + Reduced FMN <=> Acetaldehyde + Nitrite + FMN + H2O (R00025, EC 1.13.12.16). Catalysed by nitronate monooxygenase: fabX (NHP190003_04710).
  4-Hydroxy-2-oxoglutarate <=> Glyoxylate. 4-Hydroxy-2-oxoglutarate <=> Pyruvate + Glyoxylate (R00470, EC 4.1.3.42). Catalysed by 2-dehydro-3-deoxyphosphogluconate aldolase / (4S)-4-hydroxy-2-oxoglutarate aldolase: eda.
  ITP <=> IDP. ATP + IDP <=> ADP + ITP (R00722, EC 2.7.4.6). Catalysed by nucleoside-diphosphate kinase: ndk.
  Ethanol <=> Acetaldehyde. Ethanol + NADP+ <=> Acetaldehyde + NADPH + H+ (R00746, EC 1.1.1.2). Catalysed by alcohol dehydrogenase (NADP+): cad (NHP190003_02650).
  Deoxycytidine <=> dCMP. dCMP + H2O <=> Deoxycytidine + Orthophosphate (R01664, EC 3.1.3.5). Catalysed by 5'/3'-nucleotidase: surE.
  Nicotinamide-beta-riboside <=> Nicotinamide D-ribonucleotide. Nicotinamide D-ribonucleotide + H2O <=> Nicotinamide-beta-riboside + Orthophosphate (R02323, EC 3.1.3.5). Catalysed by 5'/3'-nucleotidase: surE.
  Nicotinamide D-ribonucleotide <=> NAD+. ATP + Nicotinamide D-ribonucleotide <=> Diphosphate + NAD+ (R00137, EC 2.7.7.18). Catalysed by nicotinate-nucleotide adenylyltransferase: nadD.
  Deoxyuridine <=> dUMP. dUMP + H2O <=> Deoxyuridine + Orthophosphate (R02102, EC 3.1.3.5). Catalysed by 5'/3'-nucleotidase: surE.
  beta-D-Fructose 6-phosphate <=> alpha-D-Glucose 6-phosphate. alpha-D-Glucose 6-phosphate <=> beta-D-Fructose 6-phosphate (R02740, EC 5.3.1.9). Catalysed by glucose-6-phosphate isomerase: pgi.
  3-Oxoacyl-[acyl-carrier protein] <=> (3R)-3-Hydroxyacyl-[acyl-carrier protein]. (3R)-3-Hydroxyacyl-[acyl-carrier protein] + NADP+ <=> 3-Oxoacyl-[acyl-carrier protein] + NADPH + H+ (R02767, EC 1.1.1.100). Catalysed by 3-oxoacyl-[acyl-carrier protein] reductase: fabG.
  (3R)-3-Hydroxyacyl-[acyl-carrier protein] <=> trans-2,3-Dehydroacyl-[acyl-carrier protein]. (3R)-3-Hydroxyacyl-[acyl-carrier protein] <=> trans-2,3-Dehydroacyl-[acyl-carrier protein] + H2O (R10208, EC 4.2.1.59). Catalysed by 3-hydroxyacyl-[acyl-carrier-protein] dehydratase: fabZ.
  UDP-N-acetylmuramoyl-L-alanine <=> UDP-N-acetylmuramoyl-L-alanyl-D-glutamate. ATP + UDP-N-acetylmuramoyl-L-alanine + D-Glutamate <=> ADP + Orthophosphate + UDP-N-acetylmuramoyl-L-alanyl-D-glutamate (R02783, EC 6.3.2.9). Catalysed by UDP-N-acetylmuramoylalanine--D-glutamate ligase: murD (NHP190003_10610).
  UDP-N-acetylmuramoyl-L-alanyl-gamma-D-glutamyl-L-lysine <=> UDPMurNAc(oyl-L-Ala-D-gamma-Glu-L-Lys-D-Ala-D-Ala). ATP + UDP-N-acetylmuramoyl-L-alanyl-gamma-D-glutamyl-L-lysine + D-Alanyl-D-alanine <=> ADP + Orthophosphate + UDPMurNAc(oyl-L-Ala-D-gamma-Glu-L-Lys-D-Ala-D-Ala) (R04573, EC 6.3.2.10). Catalysed by UDP-N-acetylmuramoyl-tripeptide--D-alanyl-D-alanine ligase: murF.
  UDPMurNAc(oyl-L-Ala-D-gamma-Glu-L-Lys-D-Ala-D-Ala) <=> MurAc(oyl-L-Ala-D-gamma-Glu-L-Lys-D-Ala-D-Ala)-diphospho-undecaprenol. UDPMurNAc(oyl-L-Ala-D-gamma-Glu-L-Lys-D-Ala-D-Ala) + di-trans,poly-cis-Undecaprenyl phosphate <=> UMP + MurAc(oyl-L-Ala-D-gamma-Glu-L-Lys-D-Ala-D-Ala)-diphospho-undecaprenol (R05629, EC 2.7.8.13). Catalysed by phospho-N-acetylmuramoyl-pentapeptide-transferase: mraY.
  MurAc(oyl-L-Ala-D-gamma-Glu-L-Lys-D-Ala-D-Ala)-diphospho-undecaprenol <=> Undecaprenyl-diphospho-N-acetylmuramoyl-(N-acetylglucosamine)-L-alanyl-gamma-D-glutamyl-L-lysyl-D-alanyl-D-alanine. MurAc(oyl-L-Ala-D-gamma-Glu-L-Lys-D-Ala-D-Ala)-diphospho-undecaprenol + UDP-N-acetyl-alpha-D-glucosamine <=> Undecaprenyl-diphospho-N-acetylmuramoyl-(N-acetylglucosamine)-L-alanyl-gamma-D-glutamyl-L-lysyl-D-alanyl-D-alanine + UDP (R05662, EC 2.4.1.227). Catalysed by UDP-N-acetylglucosamine--N-acetylmuramyl-(pentapeptide) pyrophosphoryl-undecaprenol N-acetylglucosamine transferase: murG.
  UDP-N-acetylmuramoyl-L-alanine <=> UDP-N-acetylmuramate. ATP + UDP-N-acetylmuramate + L-Alanine <=> ADP + Orthophosphate + UDP-N-acetylmuramoyl-L-alanine (R03193, EC 6.3.2.8). Catalysed by UDP-N-acetylmuramate--alanine ligase: murC (NHP190003_12610).
  3'-AMP <=> Adenosine. 3'-AMP + H2O <=> Adenosine + Orthophosphate (R01562, EC 3.1.3.6). Catalysed by 5'/3'-nucleotidase: surE.
  3'-UMP <=> Uridine. 3'-UMP + H2O <=> Uridine + Orthophosphate (R01877, EC 3.1.3.6). Catalysed by 5'/3'-nucleotidase: surE.
  Carbamate <=> Carbamoyl phosphate. ATP + Carbamate <=> ADP + Carbamoyl phosphate (R01395, EC 6.3.5.5). Catalysed by carbamoyl-phosphate synthase large subunit: carB; carbamoyl-phosphate synthase small subunit: pyrAa.
  D-Allose 6-phosphate <=> D-Allulose 6-phosphate (R09030, EC 5.3.1.6). Catalysed by ribose 5-phosphate isomerase B: lacA.
  Hydrogen selenide <=> Selenophosphoric acid. ATP + Hydrogen selenide + H2O <=> AMP + Selenophosphoric acid + Orthophosphate (R03595, EC 2.7.9.3). Catalysed by selenide, water dikinase: selD (NHP190003_14130).
  Selenophosphoric acid <=> L-Selenocysteinyl-tRNA(Sec). L-Seryl-tRNA(Sec) + Selenophosphoric acid <=> L-Selenocysteinyl-tRNA(Sec) + Orthophosphate (R08219, EC 2.9.1.1). Catalysed by L-seryl-tRNA(Ser) seleniumtransferase: selA (NHP190003_14890).
  Glutaminyl-tRNA <=> L-Glutamyl-tRNA(Gln). Glutaminyl-tRNA + L-Glutamate + Orthophosphate + ADP <=> L-Glutamyl-tRNA(Gln) + L-Glutamine + ATP + H2O (R03905, EC 6.3.5.7). Catalysed by aspartyl-tRNA(Asn)/glutamyl-tRNA(Gln) amidotransferase subunit A: gatA (NHP190003_15570); aspartyl-tRNA(Asn)/glutamyl-tRNA(Gln) amidotransferase subunit B: gatB (NHP190003_08860); aspartyl-tRNA(Asn)/glutamyl-tRNA(Gln) amidotransferase subunit C: gatC (NHP190003_04180).
  3'-CMP <=> Cytidine. 3'-CMP + H2O <=> Cytidine + Orthophosphate (R02370, EC 3.1.3.6). Catalysed by 5'/3'-nucleotidase: surE.
  L-Selenocystathionine <=> Selenohomocysteine. L-Selenocystathionine + H2O <=> Selenohomocysteine + Ammonia + Pyruvate (R04941, EC 4.4.1.13). Catalysed by cysteine-S-conjugate beta-lyase: metB.
  L-Selenomethionine <=> Selenomethionyl-tRNA(Met). ATP + L-Selenomethionine + tRNA(Met) <=> AMP + Diphosphate + Selenomethionyl-tRNA(Met) (R04773, EC 6.1.1.10). Catalysed by methionyl-tRNA synthetase: metG (NHP190003_12380).
  Guanosine 3'-phosphate <=> Guanosine. Guanosine 3'-phosphate + H2O <=> Guanosine + Orthophosphate (R02148, EC 3.1.3.6). Catalysed by 5'/3'-nucleotidase: surE.
  (S)-2-Aminobutanoate <=> 2-Oxobutanoate. (S)-2-Aminobutanoate + 2-Oxoglutarate <=> 2-Oxobutanoate + L-Glutamate (R10991, EC 2.6.1.42). Catalysed by branched-chain amino acid aminotransferase: ilvE.
  H. pylori KDO2-lipid IVA <=> Stearoyl-KDO2-lipid IVA. Octadecanoyl-[acyl-carrier protein] + H. pylori KDO2-lipid IVA <=> Stearoyl-KDO2-lipid IVA + Acyl-carrier protein (R12193, EC 2.3.1.-). Catalysed by Kdo2-lipid IVA lauroyltransferase/acyltransferase: ibpB.
  Acyl-[acyl-carrier protein] <=> Acyl phosphate. Acyl-[acyl-carrier protein] + Orthophosphate <=> Acyl phosphate + Acyl-carrier protein (R12240, EC 2.3.1.274). Catalysed by phosphate acyltransferase: plsX (NHP190003_15070).
  Acyl-[acyl-carrier protein] + Malonyl-[acyl-carrier protein] <=> 3-Oxoacyl-[acyl-carrier protein] + CO2 + Acyl-carrier protein (R02768, EC 2.3.1.179). Catalysed by 3-oxoacyl-[acyl-carrier-protein] synthase II: fabB.

Other genes on the map
  fixN (NHP190003_11270): cytochrome c oxidase cbb3-type subunit I [K00404; EC 7.1.1.9]
  fixO (NHP190003_11260): cytochrome c oxidase cbb3-type subunit II [K00405]
  fixP (NHP190003_11240): cytochrome c oxidase cbb3-type subunit III [K00406]
  CcoQ (NHP190003_11250): cytochrome c oxidase cbb3-type subunit IV [K00407]
  fbcF (NHP190003_15210): ubiquinol-cytochrome c reductase iron-sulfur subunit [K00411; EC 7.1.1.8]
  fbcH_1 (NHP190003_15220): ubiquinol-cytochrome c reductase cytochrome b subunit [K00412]
  fbcH_2 (NHP190003_15230): ubiquinol-cytochrome c reductase cytochrome c1 subunit [K00413]
  atpB (NHP190003_07940): F-type H+-transporting ATPase subunit a [K02108]
  atpE (NHP190003_07020): F-type H+-transporting ATPase subunit c [K02110]
  atpA (NHP190003_09040): F-type H+/Na+-transporting ATPase subunit alpha [K02111; EC 7.1.2.2, 7.2.2.1]
  atpD (NHP190003_09060): F-type H+/Na+-transporting ATPase subunit beta [K02112; EC 7.1.2.2, 7.2.2.1]
  atpC (NHP190003_09070): F-type H+-transporting ATPase subunit epsilon [K02114]
  atpG (NHP190003_09050): F-type H+-transporting ATPase subunit gamma [K02115]
  ftsI (NHP190003_01330): cell division protein FtsI (penicillin-binding protein 3) [K03587; EC 3.4.16.4]
  PBP-1A (NHP190003_05910): penicillin-binding protein 1A [K05366; EC 2.4.99.28, 3.4.16.4]
  pbp2 (NHP190003_04110): penicillin-binding protein 2 [K05515; EC 3.4.16.4]

Modules complete in this genome
  Cysteine biosynthesis, serine => cysteine (M00021)
  Shikimate pathway, phosphoenolpyruvate + erythrose-4P => chorismate (M00022)
  Tryptophan biosynthesis, chorismate => tryptophan (M00023)
  GABA (gamma-Aminobutyrate) shunt (M00027)
  Adenine ribonucleotide biosynthesis, IMP => ADP,ATP (M00049)
  Guanine ribonucleotide biosynthesis, IMP => GDP,GTP (M00050)
  Pyrimidine ribonucleotide biosynthesis, UMP => UDP/UTP,CDP/CTP (M00052)
  Cytochrome c oxidase, cbb3-type (M00156)
  Deoxyribonucleotide biosynthesis, ADP/GDP/CDP/UDP => dATP/dGTP/dCTP/dUTP (M00053)
  ADP-LDmanHep biosynthesis, sedoheptulose-7P => ADP-LDmanHep (M00064)
  Citrate cycle, first carbon oxidation, oxaloacetate => 2-oxoglutarate (M00010)
  PRPP biosynthesis, ribose-5P => PRPP (M00005)
  Pentose phosphate pathway, non-oxidative phase, fructose-6P => ribose-5P (M00007)
  Entner-Doudoroff pathway, glucose-6P => glyceraldehyde-3P + pyruvate (M00008)
  Coenzyme A biosynthesis, pantothenate => CoA (M00120)
  Heme biosynthesis, plants and bacteria, glutamate => heme (M00121)
  Biotin biosynthesis, pimeloyl-ACP/CoA => biotin (M00123)
  Cytochrome bc1 complex respiratory unit (M00151)
  UDP-Glc biosynthesis, Glc => UDP-Glc (M00549)
  F-type ATPase, prokaryotes and chloroplasts (M00157)
  Phosphate acetyltransferase-acetate kinase pathway, acetyl-CoA => acetate (M00579)
  Phosphatidylethanolamine (PE) biosynthesis, PA => PS => PE (M00093)
  Pyrimidine deoxyribonucleotide biosynthesis, UDP => dTTP (M00938)
  Proline degradation, proline => glutamate (M00970)
  UDP-GlcNAc biosynthesis, prokaryotes, Fru-6P => UDP-GlcNAc (M00909)
  UDP-MurNAc biosynthesis, Fru-6P => UDP-MurNAc (M00995)
  GDP-L-Fuc biosynthesis, GDP-Man => GDP-L-Fuc (M01016)
  PreQ1 biosynthesis, GTP => 7-Aminomethyl-7-deazaguanine (M00988)
